One subsystem of AGORA2 Staphylococcus aureus HI049C, a genome-scale metabolic model of Staphylococcus aureus HI049C, version 2.01: 8 reactions and 9 genes.

reaction | equation | compartment | EC | gene rule | PMID
4-hydroxy-tetrahydrodipicolinate synthase | L-Aspartate 4-semialdehyde + Pyruvate ⇌ 4-hydroxy-tetrahydrodipicolinate + H2O + H+ | cytosol | - | 1157000.3.1319.peg | -
4-hydroxy-tetrahydrodipicolinate reductase | 4-hydroxy-tetrahydrodipicolinate + H+ + NADH ⇌ H2O + NAD+ + 2,3,4,5-Tetrahydrodipicolinate | cytosol | - | 1157000.3.1320.peg | -
L,L-diaminopimelate aminotransferase (irreversible) | L-glutamate + H2O + H+ + 2,3,4,5-Tetrahydrodipicolinate → LL-2,6-Diaminoheptanedioate + 2-Oxoglutarate | cytosol | - | 1157000.3.1321.peg | -
diaminopimelate epimerase | LL-2,6-Diaminoheptanedioate ⇌ meso-2,6-Diaminoheptanedioate | cytosol | 5.1.1.7 | SW5_RS10685 | -
diaminopimelate decarboxylase | meso-2,6-Diaminoheptanedioate + H+ → CO2 + L-lysine | cytosol | 4.1.1.20 | 1157000.3.1665_21.peg | -
lysine decarboxylase | H+ + L-lysine → 1,5-Diaminopentane + CO2 | cytosol | 4.1.1.18 | SW5_RS06330 | -
Acetyl-L,L-diaminopimelate aminotransferase | 2-Oxoglutarate + N6-Acetyl-LL-2,6-diaminoheptanedioate ⇌ N Acetyl L 2 amino 6 oxopimelate + L-glutamate | cytosol | 2.6.1.- | 1157000.3.1322.peg or 1157000.3.523.peg | -
N-acetyl-L,L-diaminopimelate deacetylase irreversible | H2O + N6-Acetyl-LL-2,6-diaminoheptanedioate → LL-2,6-Diaminoheptanedioate + Acetate | cytosol | - | 1157000.3.1323_18.peg | -

Subsystem: Lysine metabolism